Lactobacillus senioris DSM 24302 = JCM 17472 (Tjmoutinho/Lactobacillus): Amino sugar and nucleotide sugar metabolism
Organism: Lentilactobacillus senioris DSM 24302 = JCM 17472
13 reactions and 12 genes.
The model file names no subsystems; reactions are grouped by the subsystem or pathway that their identifiers have in BiGG, VMH, KEGG or MetaCyc, so a group may be only a fragment of its pathway.

reaction | equation | compartment | EC | gene rule | PMID
rxn02975_c: CDP-3,6-dideoxy-D-glucose 2-epimerase | CDPparatose <=> CDPtyvelose | cytosol | 5.1.3.10 | 1423802_._4_._peg_._761 | -
rxn01505_c: N-Acetyl-D-glucosamine 1-phosphate 1,6-phosphomutase | N-Acetyl-D-glucosamine 6-phosphate <=> N-Acetyl-D-glucosamine1-phosphate | cytosol | 5.4.2.3 | 1423802_._4_._peg_._1504 or 1423802_._4_._peg_._778 | -
rxn00293_c: UTP:N-acetyl-alpha-D-glucosamine-1-phosphate uridylyltransferase | UTP + N-Acetyl-D-glucosamine1-phosphate <=> PPi + UDP-N-acetylglucosamine | cytosol | 2.7.7.23 | 1423802_._4_._peg_._1078 and 1423802_._4_._peg_._1078 | -
rxn00292_c: UDP-N-acetyl-D-glucosamine 2-epimerase | H2O + UDP-N-acetylglucosamine => UDP + N-Acetyl-D-mannosamine | cytosol | 3.2.1.183, 5.1.3.14 | 1423802_._4_._peg_._761 | -
rxn00295_c: UDP-N-acetyl-D-glucosamine 4-epimerase | UDP-N-acetylglucosamine <=> UDP-N-acetyl-D-galactosamine | cytosol | 5.1.3.2, 5.1.3.7 | 1423802_._4_._peg_._135 | -
rxn00297_c: UDP-N-acetyl-D-glucosamine 2-epimerase | UDP-N-acetylglucosamine <=> UDP-N-acetyl-D-mannosamine | cytosol | 5.1.3.14 | 1423802_._4_._peg_._761 | -
rxn00461_c: Phosphoenolpyruvate:UDP-N-acetyl-D-glucosamine 1-carboxyvinyl-transferase | UDP-N-acetylglucosamine + Phosphoenolpyruvate <=> Phosphate + UDP-N-acetylglucosamine enolpyruvate | cytosol | 2.5.1.7 | 1423802_._4_._peg_._1069 or 1423802_._4_._peg_._363 | -
rxn02285_c: UDP-N-acetylmuramate:NADP+ oxidoreductase | NADP + UDP-MurNAc <=> NADPH + H+ + UDP-N-acetylglucosamine enolpyruvate | cytosol | 1.1.1.158, 1.3.1.98 | 1423802_._4_._peg_._207 | -
rxn01484_c: N-Acetyl-D-glucosamine-6-phosphate amidohydrolase | H2O + N-Acetyl-D-glucosamine 6-phosphate <=> Acetate + D-Glucosamine phosphate | cytosol | 3.5.1.25 | 1423802_._4_._peg_._93 | -
rxn00552_c: D-glucosamine-6-phosphate aminohydrolase (ketol isomerizing) | H2O + D-Glucosamine phosphate => NH3 + D-fructose-6-phosphate | cytosol | 3.5.99.6 | 1423802_._4_._peg_._214 | -
rxn01485_c: D-Glucosamine 1-phosphate 1,6-phosphomutase | D-Glucosamine1-phosphate <=> D-Glucosamine phosphate | cytosol | 5.4.2.10 | 1423802_._4_._peg_._212 | -
rxn03638_c: Acetyl-CoA:D-glucosamine-1-phosphate N-acetyltransferase | Acetyl-CoA + D-Glucosamine1-phosphate => CoA + H+ + N-Acetyl-D-glucosamine1-phosphate | cytosol | 2.3.1.157 | 1423802_._4_._peg_._1078 and 1423802_._4_._peg_._1078 | -
rxn01455_c: ATP:D-galacturonate 1-phosphotransferase | ATP + D-Galacturonate <=> ADP + H+ + D-Galacturonate 1-phosphate | cytosol | 2.7.1.44 | 1423802_._4_._peg_._656 | -